One subsystem of 1307444.5 (emmamglass/PATHGENN), a genome-scale metabolic model of Fusobacterium hwasookii ChDC F300: 3 reactions and 4 genes.
The model file names no subsystems; reactions are grouped by the subsystem or pathway that their identifiers have in BiGG, VMH, KEGG or MetaCyc, so a group may be only a fragment of its pathway.
The model names genes by KEGG entries, such as fhw:RN87_09705. These are probably homologs, not this organism's own genes.

1. Cytosol Aminopeptidase, EC 3.4.11.1, 3.4.11.2, 3.4.11.23
   R-S-Cysteinylglycine + H2O ⇌ R-S-Alanine + Glycine  (cytosol)
   Genes: fhw:RN87_09705 or fhw:RN87_00545 or fhw:RN87_03070

2. L-cysteinylglycine dipeptidase, EC 3.4.11.1, 3.4.11.2, 3.4.11.23
   Cys-Gly + H2O ⇌ L-Cysteine + Glycine  (cytosol)
   Genes: fhw:RN87_09705 or fhw:RN87_00545 or fhw:RN87_03070

3. Glutathione Reductase (Nadph), EC 1.6.4.2, 1.8.1.7
   Oxidized glutathione + NADPH + H+ ⇌ NADP + 2 GSH  (cytosol)
   Genes: llm:llmg_2331

Subsystem: Glutathione metabolism